Transport in Plasmodium falciparum 3D7
Subsystem of iPfal18 (maureencarey/paradigm), a genome-scale metabolic model of Plasmodium falciparum 3D7. It holds 176 reactions and 28 genes.
The model file names no subsystems; reactions are grouped by the subsystem or pathway that their identifiers have in BiGG, VMH, KEGG or MetaCyc, so a group may be only a fragment of its pathway.

1. PTD1INOt
   Phosphatidyl 1D myo inositol [cytosol] <=> Phosphatidyl 1D myo inositol [extracellular]

2. Protein disulfide-isomerase
   Periplasmic protein disulfide isomerase I (reduced) [extracellular] + Ubiquinone-8 [cytosol] => Periplasmic protein disulfide isomerase I (oxidized) [extracellular] + Ubiquinol-8 [cytosol]
   Genes: PDI8 or PDI-11 or PF3D7_1352500 or PDI-14 or PDI-Trans

3. ETHAt2pp
   Ethanolamine [extracellular] + H+ [extracellular] => Ethanolamine [cytosol] + H+ [cytosol]

4. Fumarate reversible transport via symport
   Fumarate [extracellular] + H+ [extracellular] <=> Fumarate [cytosol] + H+ [cytosol]

5. FUMtmt
   Fumarate [mitochondria] <=> Fumarate [cytosol]

6. L malate reversible transport via proton symport
   H+ [extracellular] + L-Malate [extracellular] <=> H+ [cytosol] + L-Malate [cytosol]

7. NO2t2rpp
   H+ [extracellular] + Nitrite [extracellular] <=> H+ [cytosol] + Nitrite [cytosol]
   Genes: FNT

8. NO2tmt
   Nitrite [mitochondria] <=> Nitrite [cytosol]

9. NO3t2rpp
   H+ [extracellular] + Nitrate [extracellular] <=> H+ [cytosol] + Nitrate [cytosol]
   Genes: FNT

10. NO3tmt
   Nitrate [mitochondria] <=> Nitrate [cytosol]

11. L asparagine reversible transport via proton symport
   L-Asparagine [extracellular] + H+ [extracellular] <=> L-Asparagine [cytosol] + H+ [cytosol]
   Genes: AAT1 or PF3D7_1208400 or ICM1 or PF3D7_0209600 or GEP1 or PF3D7_1132500

12. L aspartate reversible transport via proton symport
   L-Aspartate [extracellular] + H+ [extracellular] <=> L-Aspartate [cytosol] + H+ [cytosol]
   Genes: AAT1 or PF3D7_1208400 or ICM1 or PF3D7_0209600 or GEP1 or PF3D7_1132500

13. ASPtmt
   L-Aspartate [mitochondria] <=> L-Aspartate [cytosol]

14. L glutamate transport via proton symport  reversible
   L-Glutamate [extracellular] + H+ [extracellular] <=> L-Glutamate [cytosol] + H+ [cytosol]
   Genes: AAT1 or PF3D7_1208400 or ICM1 or PF3D7_0209600 or GEP1 or PF3D7_1132500

15. L histidine reversible transport via proton symport
   H+ [extracellular] + L-Histidine [extracellular] <=> H+ [cytosol] + L-Histidine [cytosol]
   Genes: AAT1 or PF3D7_1208400 or ICM1 or PF3D7_0209600 or GEP1 or PF3D7_1132500

16. L leucine reversible transport via proton symport
   H+ [extracellular] + L-Leucine [extracellular] <=> H+ [cytosol] + L-Leucine [cytosol]
   Genes: AAT1 or PF3D7_1208400 or ICM1 or PF3D7_0209600 or GEP1 or PF3D7_1132500

17. L phenylalanine reversible transport via proton symport
   H+ [extracellular] + L-Phenylalanine [extracellular] <=> H+ [cytosol] + L-Phenylalanine [cytosol]
   Genes: AAT1 or PF3D7_1208400 or ICM1 or PF3D7_0209600 or GEP1 or PF3D7_1132500

18. L serine reversible transport via proton symport
   H+ [extracellular] + L-Serine [extracellular] <=> H+ [cytosol] + L-Serine [cytosol]
   Genes: AAT1 or PF3D7_1208400 or ICM1 or PF3D7_0209600 or GEP1 or PF3D7_1132500

19. L threonine reversible transport via proton symport
   H+ [extracellular] + L-Threonine [extracellular] <=> H+ [cytosol] + L-Threonine [cytosol]
   Genes: AAT1 or PF3D7_1208400 or ICM1 or PF3D7_0209600 or GEP1 or PF3D7_1132500

20. L tryptophan reversible transport via proton symport
   H+ [extracellular] + L-Tryptophan [extracellular] <=> H+ [cytosol] + L-Tryptophan [cytosol]
   Genes: AAT1 or PF3D7_1208400 or ICM1 or PF3D7_0209600 or GEP1 or PF3D7_1132500

21. L tyrosine reversible transport via proton symport
   H+ [extracellular] + L-Tyrosine [extracellular] <=> H+ [cytosol] + L-Tyrosine [cytosol]
   Genes: AAT1 or PF3D7_1208400 or ICM1 or PF3D7_0209600 or GEP1 or PF3D7_1132500

22. TYRLtmt
   L-Tyrosine [mitochondria] <=> L-Tyrosine [cytosol]

23. L valine reversible transport via proton symport
   H+ [extracellular] + L-Valine [extracellular] <=> H+ [cytosol] + L-Valine [cytosol]
   Genes: AAT1 or PF3D7_1208400 or ICM1 or PF3D7_0209600 or GEP1 or PF3D7_1132500

24. DPCOAtap
   Dephospho-CoA [apicoplast] <=> Dephospho-CoA [cytosol]

25. NADPtap
   NADP+ [apicoplast] <=> NADP+ [cytosol]

26. NADtap
   NAD+ [apicoplast] <=> NAD+ [cytosol]

27. NH4tap
   Ammonium [apicoplast] <=> Ammonium [cytosol]

28. O2tap
   O2 [apicoplast] <=> O2 [cytosol]

29. PA120tap
   1,2-didodecanoyl-sn-glycerol 3-phosphate [apicoplast] <=> 1,2-didodecanoyl-sn-glycerol 3-phosphate [cytosol]

30. PA140tap
   1,2-ditetradecanoyl-sn-glycerol 3-phosphate [apicoplast] <=> 1,2-ditetradecanoyl-sn-glycerol 3-phosphate [cytosol]

31. PA141tap
   1,2-ditetradec-7-enoyl-sn-glycerol 3-phosphate [apicoplast] <=> 1,2-ditetradec-7-enoyl-sn-glycerol 3-phosphate [cytosol]

32. PA160tap
   1,2-dihexadecanoyl-sn-glycerol 3-phosphate [apicoplast] <=> 1,2-dihexadecanoyl-sn-glycerol 3-phosphate [cytosol]

33. PA161tap
   1,2-dihexadec-9-enoyl-sn-glycerol 3-phosphate [apicoplast] <=> 1,2-dihexadec-9-enoyl-sn-glycerol 3-phosphate [cytosol]

34. PA180tap
   1,2-dioctadecanoyl-sn-glycerol 3-phosphate [apicoplast] <=> 1,2-dioctadecanoyl-sn-glycerol 3-phosphate [cytosol]

35. PA181tap
   1,2-dioctadec-11-enoyl-sn-glycerol 3-phosphate [apicoplast] <=> 1,2-dioctadec-11-enoyl-sn-glycerol 3-phosphate [cytosol]

36. PHEMEtap
   Protoheme C34H30FeN4O4 [apicoplast] <=> Protoheme C34H30FeN4O4 [cytosol]

37. PItap
   Phosphate [apicoplast] <=> Phosphate [cytosol]

38. PMTCOAtap
   Palmitoyl-CoA (n-C16:0CoA) [apicoplast] <=> Palmitoyl-CoA (n-C16:0CoA) [cytosol]

39. PPItap
   Diphosphate [apicoplast] <=> Diphosphate [cytosol]

40. PPP9tap
   Protoporphyrin [apicoplast] <=> Protoporphyrin [cytosol]

41. PPP9tmt
   Protoporphyrin [mitochondria] <=> Protoporphyrin [cytosol]

42. PPPG9tap
   Protoporphyrinogen IX [apicoplast] <=> Protoporphyrinogen IX [cytosol]

43. PPPG9tmt
   Protoporphyrinogen IX [mitochondria] <=> Protoporphyrinogen IX [cytosol]

44. ACCOAtap
   Acetyl-CoA [apicoplast] <=> Acetyl-CoA [cytosol]

45. ADPtap
   ADP C10H12N5O10P2 [apicoplast] <=> ADP C10H12N5O10P2 [cytosol]

46. ATPtap
   ATP C10H12N5O13P3 [apicoplast] <=> ATP C10H12N5O13P3 [cytosol]

47. CMPtap
   CMP C9H12N3O8P [apicoplast] <=> CMP C9H12N3O8P [cytosol]

48. CO2tap
   CO2 [apicoplast] <=> CO2 [cytosol]

49. COA10tap
   Decanoyl-CoA (n-C10:0CoA) [apicoplast] <=> Decanoyl-CoA (n-C10:0CoA) [cytosol]

50. COA1tap
   Octanoyl-CoA (n-C8:0CoA) [apicoplast] <=> Octanoyl-CoA (n-C8:0CoA) [cytosol]

51. COA2tap
   Hexanoyl-CoA (n-C6:0CoA) [apicoplast] <=> Hexanoyl-CoA (n-C6:0CoA) [cytosol]

52. COA4tap
   Octadecenoyl-CoA (n-C18:1CoA) [apicoplast] <=> Octadecenoyl-CoA (n-C18:1CoA) [cytosol]

53. COA5tap
   Stearoyl-CoA (n-C18:0CoA) [apicoplast] <=> Stearoyl-CoA (n-C18:0CoA) [cytosol]

54. COA6tap
   Hexadecenoyl-CoA (n-C16:1CoA) [apicoplast] <=> Hexadecenoyl-CoA (n-C16:1CoA) [cytosol]

55. COA7tap
   Tetradecenoyl-CoA (n-C14:1CoA) [apicoplast] <=> Tetradecenoyl-CoA (n-C14:1CoA) [cytosol]

56. COA8tap
   Tetradecanoyl-CoA (n-C14:0CoA) [apicoplast] <=> Tetradecanoyl-CoA (n-C14:0CoA) [cytosol]

57. COA9tap
   Dodecanoyl-CoA (n-C12:0CoA) [apicoplast] <=> Dodecanoyl-CoA (n-C12:0CoA) [cytosol]

58. COAtap
   CoA [apicoplast] <=> CoA [cytosol]

59. CPPPG3tap
   Coproporphyrinogen III [apicoplast] <=> Coproporphyrinogen III [cytosol]

60. CPPPG3tmt
   Coproporphyrinogen III [mitochondria] <=> Coproporphyrinogen III [cytosol]

61. CTPtap
   CTP C9H12N3O14P3 [apicoplast] <=> CTP C9H12N3O14P3 [cytosol]

62. DHAPtap
   Dihydroxyacetone phosphate [cytosol] + Phosphate [apicoplast] => Dihydroxyacetone phosphate [apicoplast] + Phosphate [cytosol]
   Genes: TPT

63. DMPPtap
   Dimethylallyl diphosphate [apicoplast] <=> Dimethylallyl diphosphate [cytosol]

64. FE2tap
   Fe2+ [apicoplast] <=> Fe2+ [cytosol]

65. H2Otap
   H2O [apicoplast] <=> H2O [cytosol]

66. HCO3tap
   Bicarbonate [apicoplast] <=> Bicarbonate [cytosol]

67. HMBILtap
   Hydroxymethylbilane [apicoplast] <=> Hydroxymethylbilane [cytosol]

68. Htap
   H+ [apicoplast] <=> H+ [cytosol]

69. IPDPtap
   Isopentenyl diphosphate [apicoplast] <=> Isopentenyl diphosphate [cytosol]

70. IPDPtmt
   Isopentenyl diphosphate [mitochondria] <=> Isopentenyl diphosphate [cytosol]

71. NADHtap
   NADH [apicoplast] <=> NADH [cytosol]

72. NADPHtap
   NADPH [apicoplast] <=> NADPH [cytosol]

73. PEPPItap
   Phosphoenolpyruvate [cytosol] + Phosphate [apicoplast] => Phosphoenolpyruvate [apicoplast] + Phosphate [cytosol]
   Genes: PPT

74. Riboflavin transport in via proton symport
   H+ [extracellular] + Riboflavin C17H20N4O6 [extracellular] => H+ [cytosol] + Riboflavin C17H20N4O6 [cytosol]

75. EX folate2
   6-hydroxymethyl dihydropterin [extracellular] <=> 6-hydroxymethyl dihydropterin [cytosol]

76. INSTt2r
   H+ [extracellular] + Myo-Inositol [extracellular] <=> H+ [cytosol] + Myo-Inositol [cytosol]

77. PEFLIP
   ATP C10H12N5O13P3 [cytosol] + H2O [cytosol] + Phosphatidylethanolamine [extracellular] => ADP C10H12N5O10P2 [cytosol] + H+ [cytosol] + Phosphatidylethanolamine [cytosol] + Phosphate [cytosol]

78. XOLEST2te
   Cholesterol ester [extracellular] <=> Cholesterol ester [cytosol]

79. AMETtmt
   S-Adenosyl-L-methionine [mitochondria] <=> S-Adenosyl-L-methionine [cytosol]
   Genes: SAMC

80. ATPtmt
   ATP C10H12N5O13P3 [mitochondria] + H2O [mitochondria] => ADP C10H12N5O10P2 [mitochondria] + H+ [cytosol] + Phosphate [mitochondria]
   Genes: PF3D7_1147700 or PF3D7_0217100 or PF3D7_1235700 or OSCP or PF3D7_1311300 or PF3D7_0715500 or PF3D7_0705900

81. 3MOBtmt
   3-Methyl-2-oxobutanoate [mitochondria] <=> 3-Methyl-2-oxobutanoate [cytosol]

82. 3MOPtmt
   (S)-3-Methyl-2-oxopentanoate [mitochondria] <=> (S)-3-Methyl-2-oxopentanoate [cytosol]

83. 4HBAtmt
   4-Hydroxy-benzyl alcohol [mitochondria] <=> 4-Hydroxy-benzyl alcohol [cytosol]

84. 4HBZtmt
   4-Hydroxybenzoate [mitochondria] <=> 4-Hydroxybenzoate [cytosol]

85. 4MPETZtmt
   4-Methyl-5-(2-phosphoethyl)-thiazole [mitochondria] <=> 4-Methyl-5-(2-phosphoethyl)-thiazole [cytosol]

86. 4MOPtmt
   4-Methyl-2-oxopentanoate [mitochondria] <=> 4-Methyl-2-oxopentanoate [cytosol]

87. 5AOPtmt
   5-Amino-4-oxopentanoate [mitochondria] <=> 5-Amino-4-oxopentanoate [cytosol]

88. COA3tap
   5-Amino-4-oxopentanoate [apicoplast] <=> 5-Amino-4-oxopentanoate [cytosol]

89. AHCYStmt
   S-Adenosyl-L-homocysteine [mitochondria] <=> S-Adenosyl-L-homocysteine [cytosol]

90. CO2tmt
   CO2 [mitochondria] <=> CO2 [cytosol]

91. COAtmt
   CoA [mitochondria] <=> CoA [cytosol]

92. CYSLtmt
   L-Cysteine [mitochondria] <=> L-Cysteine [cytosol]

93. DHORtmt
   (S)-Dihydroorotate [mitochondria] <=> (S)-Dihydroorotate [cytosol]

94. DXYL5Ptmt
   1-deoxy-D-xylulose 5-phosphate [mitochondria] <=> 1-deoxy-D-xylulose 5-phosphate [cytosol]

95. DXYL5Ptap
   1-deoxy-D-xylulose 5-phosphate [apicoplast] <=> 1-deoxy-D-xylulose 5-phosphate [cytosol]

96. GDPtmt
   GDP C10H12N5O11P2 [mitochondria] <=> GDP C10H12N5O11P2 [cytosol]

97. GLYC3Ptmt
   Glycerol 3-phosphate [mitochondria] <=> Glycerol 3-phosphate [cytosol]

98. GLYtmt
   Glycine [mitochondria] <=> Glycine [cytosol]

99. GTPtmt
   GTP C10H12N5O14P3 [mitochondria] <=> GTP C10H12N5O14P3 [cytosol]

100. H2O2tmt
   Hydrogen peroxide [mitochondria] <=> Hydrogen peroxide [cytosol]

101. Htmt
   H+ [mitochondria] <=> H+ [cytosol]

102. NH4tmt
   Ammonium [mitochondria] <=> Ammonium [cytosol]

103. O2tmt
   O2 [mitochondria] <=> O2 [cytosol]

104. OAAtmt
   Oxaloacetate [mitochondria] <=> Oxaloacetate [cytosol]

105. OCTDPtmt
   All-trans-Octaprenyl diphosphate [mitochondria] <=> All-trans-Octaprenyl diphosphate [cytosol]

106. OROTtmt
   Orotate C5H3N2O4 [mitochondria] <=> Orotate C5H3N2O4 [cytosol]

107. PPItmt
   Diphosphate [mitochondria] <=> Diphosphate [cytosol]

108. SUCCtmt
   Succinate [mitochondria] <=> Succinate [cytosol]

109. THFtmt
   5,6,7,8-Tetrahydrofolate [mitochondria] <=> 5,6,7,8-Tetrahydrofolate [cytosol]

110. PENDPtmt
   All trans Pentaprenyl diphosphate C25H41O7P2 [mitochondria] <=> All trans Pentaprenyl diphosphate C25H41O7P2 [cytosol]

111. 4AHMMPtr
   4-Amino-5-hydroxymethyl-2-methylpyrimidine [extracellular] <=> 4-Amino-5-hydroxymethyl-2-methylpyrimidine [cytosol]

112. 4MHETZtmt
   4-Methyl-5-(2-hydroxyethyl)-thiazole [mitochondria] <=> 4-Methyl-5-(2-hydroxyethyl)-thiazole [cytosol]

113. HBtr
   host hemoglobin [extracellular] => host hemoglobin [cytosol]

114. AMPtap
   AMP C10H12N5O7P [apicoplast] <=> AMP C10H12N5O7P [cytosol]

115. HXAt
   Hexanoate (n-C6:0) [extracellular] <=> Hexanoate (n-C6:0) [cytosol]

116. HXAtap
   Hexanoate (n-C6:0) [cytosol] <=> Hexanoate (n-C6:0) [apicoplast]

117. pail_uptake
   phosphatidylinositol [extracellular] <=> phosphatidylinositol [cytosol]

118. ocdcea_t
   Octadecenoate (n-C18:1) [cytosol] <=> Octadecenoate (n-C18:1) [apicoplast]

119. hdcea_t
   Hexadecenoate (n-C16:1) [cytosol] <=> Hexadecenoate (n-C16:1) [apicoplast]

120. ttdcea_t
   Tetradecenoate (n-C14:1) [cytosol] <=> Tetradecenoate (n-C14:1) [apicoplast]

121. 5aop_t
   5-Amino-4-oxopentanoate [mitochondria] <=> 5-Amino-4-oxopentanoate [apicoplast]

122. g3ps_t
   Glycerophosphoserine [extracellular] <=> Glycerophosphoserine [cytosol]

123. dolichol_t
   Dolichol C15H28O [extracellular] <=> Dolichol C15H28O [cytosol]

124. seln_t
   Selenide [extracellular] <=> Selenide [cytosol]

125. 2agpe120[e]_t
   2-Acyl-sn-glycero-3-phosphoethanolamine (n-C12:0) [extracellular] <=> 2-Acyl-sn-glycero-3-phosphoethanolamine (n-C12:0) [cytosol]

126. 2agpe140[e]_t
   2-Acyl-sn-glycero-3-phosphoethanolamine (n-C14:0) [extracellular] <=> 2-Acyl-sn-glycero-3-phosphoethanolamine (n-C14:0) [cytosol]

127. 2agpe141[e]_t
   2-Acyl-sn-glycero-3-phosphoethanolamine (n-C14:1) [extracellular] <=> 2-Acyl-sn-glycero-3-phosphoethanolamine (n-C14:1) [cytosol]

128. 2agpe160[e]_t
   2-Acyl-sn-glycero-3-phosphoethanolamine (n-C16:0) [extracellular] <=> 2-Acyl-sn-glycero-3-phosphoethanolamine (n-C16:0) [cytosol]

129. 2agpe161[e]_t
   2-Acyl-sn-glycero-3-phosphoethanolamine (n-C16:1) [extracellular] <=> 2-Acyl-sn-glycero-3-phosphoethanolamine (n-C16:1) [cytosol]

130. 2agpe180[e]_t
   2-Acyl-sn-glycero-3-phosphoethanolamine (n-C18:0) [extracellular] <=> 2-Acyl-sn-glycero-3-phosphoethanolamine (n-C18:0) [cytosol]

131. 2agpe181[e]_t
   2-Acyl-sn-glycero-3-phosphoethanolamine (n-C18:1) [extracellular] <=> 2-Acyl-sn-glycero-3-phosphoethanolamine (n-C18:1) [cytosol]

132. 2agpg120[e]_t
   2-Acyl-sn-glycero-3-phosphoglycerol (n-C12:0) [extracellular] <=> 2-Acyl-sn-glycero-3-phosphoglycerol (n-C12:0) [cytosol]

133. 2agpg140[e]_t
   2-Acyl-sn-glycero-3-phosphoglycerol (n-C14:0) [extracellular] <=> 2-Acyl-sn-glycero-3-phosphoglycerol (n-C14:0) [cytosol]

134. 2agpg141[e]_t
   2-Acyl-sn-glycero-3-phosphoglycerol (n-C14:1) [extracellular] <=> 2-Acyl-sn-glycero-3-phosphoglycerol (n-C14:1) [cytosol]

135. 2agpg160[e]_t
   2-Acyl-sn-glycero-3-phosphoglycerol (n-C16:0) [extracellular] <=> 2-Acyl-sn-glycero-3-phosphoglycerol (n-C16:0) [cytosol]

136. 2agpg161[e]_t
   2-Acyl-sn-glycero-3-phosphoglycerol (n-C16:1) [extracellular] <=> 2-Acyl-sn-glycero-3-phosphoglycerol (n-C16:1) [cytosol]

137. 2agpg180[e]_t
   2-Acyl-sn-glycero-3-phosphoglycerol (n-C18:0) [extracellular] <=> 2-Acyl-sn-glycero-3-phosphoglycerol (n-C18:0) [cytosol]

138. 2agpg181[e]_t
   2-Acyl-sn-glycero-3-phosphoglycerol (n-C18:1) [extracellular] <=> 2-Acyl-sn-glycero-3-phosphoglycerol (n-C18:1) [cytosol]

139. 2ddecg3p[e]_t
   2-dodecanoyl-sn-glycerol 3-phosphate [extracellular] <=> 2-dodecanoyl-sn-glycerol 3-phosphate [cytosol]

140. gdp_t
   GDP C10H12N5O11P2 [cytosol] <=> GDP C10H12N5O11P2 [apicoplast]

141. gtp_t
   GTP C10H12N5O14P3 [cytosol] <=> GTP C10H12N5O14P3 [apicoplast]

142. dIMP_t
   DIMP C10H12N4O7P [extracellular] <=> DIMP C10H12N4O7P [cytosol]

143. mi13456p_t
   1D myo Inositol 1 3 4 5 6 pentakisphosphate C6H7O21P5 [extracellular] <=> 1D myo Inositol 1 3 4 5 6 pentakisphosphate C6H7O21P5 [cytosol]

144. mi1345p_t
   1D myo Inositol 1 3 4 5 tetrakisphosphate C6H8O18P4 [extracellular] <=> 1D myo Inositol 1 3 4 5 tetrakisphosphate C6H8O18P4 [cytosol]

145. mi134p_t
   1D-myo-Inositol 1,3,4-trisphosphate [extracellular] <=> 1D-myo-Inositol 1,3,4-trisphosphate [cytosol]

146. mi1456p_t
   1D myo Inositol 1 4 5 6 tetrakisphosphate C6H8O18P4 [extracellular] <=> 1D myo Inositol 1 4 5 6 tetrakisphosphate C6H8O18P4 [cytosol]

147. mi145p_t
   1D myo Inositol 1 4 5 trisphosphate C6H9O15P3 [extracellular] <=> 1D myo Inositol 1 4 5 trisphosphate C6H9O15P3 [cytosol]

148. mi14p_t
   1D-myo-Inositol 1,4-bisphosphate [extracellular] <=> 1D-myo-Inositol 1,4-bisphosphate [cytosol]

149. mi1p D t
   1D-myo-Inositol 1-phosphate [extracellular] <=> 1D-myo-Inositol 1-phosphate [cytosol]

150. mi34p_t
   1D-myo-Inositol 3,4-bisphosphate [extracellular] <=> 1D-myo-Inositol 3,4-bisphosphate [cytosol]

151. mi4p D t
   1D-myo-Inositol 4-phosphate [extracellular] <=> 1D-myo-Inositol 4-phosphate [cytosol]

152. acp_t
   Apoprotein [cytosol] <=> Apoprotein [apicoplast]

153. AXST_t
   Asn X Ser FSLASH Thr l [extracellular] <=> Asn X Ser FSLASH Thr l [cytosol]

154. Hfv
   Protoheme C34H30FeN4O4 [food vacuole] => Protoheme C34H30FeN4O4 [cytosol]

155. HMBZex
   hemozoin [food vacuole] => hemozoin [extracellular]

156. HcysE
   L-Homocysteine [cytosol] => L-Homocysteine [extracellular]

157. GCM
   D-glucosyl-N-acylsphingosine [cytosol] => D-glucosyl-N-acylsphingosine [extracellular]
   Genes: GLTP

158. LAC
   L-Lactate [cytosol] => L-Lactate [extracellular]
   Genes: PF3D7_0210300 or PF3D7_0926400

159. FOLATEt
   Folate [extracellular] <=> Folate [cytosol]
   Genes: FT1 or FT2

160. SM_host
   Sphingomyelin (generic) [extracellular] => Sphingomyelin (homo sapiens) [cytosol]

161. G_Protein_t
   oxidized glutathione and protein [cytosol] => oxidized glutathione and protein [extracellular]
   Genes: MRP1

162. H2O2tap
   Hydrogen peroxide [apicoplast] <=> Hydrogen peroxide [cytosol]

163. Trdox_tmt
   Oxidized thioredoxin [mitochondria] <=> Oxidized thioredoxin [cytosol]

164. GTHRDtmt
   Reduced glutathione [mitochondria] <=> Reduced glutathione [cytosol]

165. GTHRDte
   Reduced glutathione [cytosol] => Reduced glutathione [extracellular]
   Genes: MRP1

166. GTHRDtap
   Oxidized glutathione [apicoplast] <=> Oxidized glutathione [cytosol]

167. GTHOXte
   Oxidized glutathione [cytosol] => Oxidized glutathione [extracellular]
   Genes: MRP1

168. NADPHtmt
   NADPH [cytosol] <=> NADPH [mitochondria]

169. NADPtmt
   NADP+ [cytosol] <=> NADP+ [mitochondria]

170. PCt
   Phosphatidylcholine [cytosol] <=> Phosphatidylcholine [extracellular]

171. Q8H2tmt
   Ubiquinol-8 [mitochondria] => Ubiquinol-8 [cytosol]

172. MLTHFtap
   5,10-Methylenetetrahydrofolate [apicoplast] <=> 5,10-Methylenetetrahydrofolate [cytosol]
   Genes: FT1 or FT2

173. MLTHFtmt
   5,10-Methylenetetrahydrofolate [mitochondria] <=> 5,10-Methylenetetrahydrofolate [cytosol]
   Genes: FT1 or FT2

174. pABAt
   4-Aminobenzoate [extracellular] <=> 4-Aminobenzoate [cytosol]
   Genes: FT1 or FT2

175. Protein_t
   protein [cytosol] => protein [extracellular]

176. perox_heme
   Hydrogen peroxide [cytosol] + Protoheme C34H30FeN4O4 [food vacuole] => degraded heme [food vacuole]

Genes: PDI8, PDI-11, PF3D7_1352500, PDI-14, PDI-Trans, FNT, AAT1, PF3D7_1208400, ICM1, PF3D7_0209600, GEP1, PF3D7_1132500, TPT, PPT, SAMC, PF3D7_1147700, PF3D7_0217100, PF3D7_1235700, OSCP, PF3D7_1311300, PF3D7_0715500, PF3D7_0705900, GLTP, PF3D7_0210300, PF3D7_0926400, FT1, FT2, MRP1